Glycerolipid metabolism in an organism or community that the file does not name
Subsystem of GCF_964248465.1 (pascalaldo/bigg_models_data), a genome-scale metabolic model of an organism or community that the file does not name. It holds 3 reactions and 3 genes.
The model file names no subsystems; reactions are grouped by the subsystem or pathway that their identifiers have in BiGG, VMH, KEGG or MetaCyc, so a group may be only a fragment of its pathway.

1. Alcohol dehydrogenase  glycerol  NADP (ALCD19y), EC 1.1.1.2, 1.1.1.21, 1.1.1.372, 1.1.1.72
   D-Glyceraldehyde + H+ + Nicotinamide adenine dinucleotide phosphate - reduced <=> Glycerol + Nicotinamide adenine dinucleotide phosphate  (cytosol)
   Genes: CLOINNGCF_964248465_13835

2. Dihydroxyacetone kinase (DHAK), EC 2.7.1.29
   ATP + Dihydroxyacetone => ADP + Dihydroxyacetone phosphate + H+  (cytosol)
   Genes: CLOINNGCF_964248465_10880

3. D-Glyceraldehyde dehydrogenase (GLYALDDr), EC 1.2.1.3
   D-Glyceraldehyde + H2O + Nicotinamide adenine dinucleotide => (R)-Glycerate + 2 H+ + Nicotinamide adenine dinucleotide - reduced  (cytosol)
   Genes: CLOINNGCF_964248465_15305

Genes: CLOINNGCF_964248465_13835, CLOINNGCF_964248465_10880, CLOINNGCF_964248465_15305